One subsystem of BF_RA_Cellulose (itsamit/BovineGut), a genome-scale metabolic model of an organism or community that the file does not name: 41 reactions and 34 genes.
The model file names no subsystems; reactions are grouped by the subsystem or pathway that their identifiers have in BiGG, VMH, KEGG or MetaCyc, so a group may be only a fragment of its pathway.

- ATP + L-Glutamate <=> L-Glutamyl 5-phosphate + ADP in the c0ra. ATP:L-glutamate 5-phosphotransferase (EC 2.7.2.11), encoded by fig|6666666.1104744.peg.3198.
- NADPH + H+ + L-Glutamyl 5-phosphate => NADP + Phosphate + L-Glutamate5-semialdehyde in the c0ra. L glutamate 5 semialdehyde NADP plus 5 oxidoreductase phosphorylating (EC 1.2.1.41), encoded by fig|6666666.1104744.peg.3194.
- L-Glutamate5-semialdehyde => 1-Pyrroline-5-carboxylate + H2O + H+ in the c0ra. L-glutamate 5-semialdehyde dehydratase (spontaneous), encoded by unknown gene.
- NADP + L-Proline <=> NADPH + 2 H+ + 1-Pyrroline-5-carboxylate in the c0ra. L-Proline:NADP+ 5-oxidoreductase (EC 1.5.1.2), encoded by fig|6666666.1104744.peg.2684.
- NAD + L-Proline <=> NADH + 2 H+ + 1-Pyrroline-5-carboxylate in the c0ra. L-Proline:NAD+ 5-oxidoreductase (EC 1.5.1.2), encoded by fig|6666666.1104744.peg.2684.
- L-Glutamate5-semialdehyde + L-Glutamate => 2-Oxoglutarate + Ornithine in the c0ra. L-Ornithine:2-oxo-acid aminotransferase (EC 2.6.1.13), encoded by unknown gene.
- N-Acetylornithine + L-Glutamate <=> Ornithine + N-Acetyl-L-glutamate in the c0ra. N2-Acetyl-L-ornithine:L-glutamate N-acetyltransferase (EC 2.3.1.35), encoded by fig|6666666.1104744.peg.2242.
- Ornithine + H+ => Putrescine + CO2 in the c0ra. L ornithine carboxy lyase putrescine forming (EC 4.1.1.17), encoded by fig|6666666.1104744.peg.1133 or fig|6666666.1104744.peg.4278.
- GABA + L-Arginine <=> 4-Guanidinobutanoate + Ornithine in the c0ra. L Arginine 4 aminobutanoate amidinotransferase (EC 2.1.4.1), encoded by fig|6666666.1104744.peg.1749.
- Ornithine + Carbamoylphosphate => Phosphate + H+ + Citrulline in the c0ra. Carbamoyl-phosphate:L-ornithine carbamoyltransferase (EC 2.1.3.3), encoded by fig|6666666.1104744.peg.2251.
- Acetyl-CoA + L-Glutamate => N-Acetyl-L-glutamate + CoA + H+ in the c0ra. Acetyl-CoA:L-glutamate N-acetyltransferase (EC 2.3.1.1), encoded by fig|6666666.1104744.peg.237 or fig|6666666.1104744.peg.2242.
- Creatinine + H2O + H+ <=> N-Methylhydantoin + NH3 in the c0ra. Creatinine iminohydrolase (EC 3.5.4.1, 3.5.4.21), encoded by fig|6666666.1104744.peg.1767 or fig|6666666.1104744.peg.1782.
- 2,5-Dioxopentanoate + NH3 => 1-Pyrroline-4-hydroxy-2-carboxylate + H2O + H+ in the c0ra. 1-Pyrroline-4-hydroxy-2-carboxylate aminohydrolase (decyclizing) (EC 3.5.4.22), encoded by fig|6666666.1104744.peg.1765.
- gamma-glutamyl-gamma-butyraldehyde + H2O + NADP => gamma-Glutamyl-GABA + NADPH + 2 H+ in the c0ra. gamma-glutamyl-gamma aminobutyric acid dehydrogenase (EC 1.2.1.-), encoded by fig|6666666.1104744.peg.2404.
- L-Arginine + H+ => Agmatine + CO2 in the c0ra. L arginine carboxy lyase agmatine forming (EC 4.1.1.19), encoded by fig|6666666.1104744.peg.2994 or fig|6666666.1104744.peg.1341.
- H2O + Agmatine => Urea + Putrescine in the c0ra. Agmatine amidinohydrolase (EC 3.5.3.11), encoded by fig|6666666.1104744.peg.1349.
- 4-Aminobutanal + H2O + NAD => NADH + 2 H+ + GABA in the c0ra. 4-aminobutanal:NAD+ 1-oxidoreductase (EC 1.2.1.-, 1.2.1.19, 1.2.1.3), encoded by fig|6666666.1104744.peg.2404.
- H2O + NAD + gamma-glutamyl-gamma-butyraldehyde => NADH + 2 H+ + gamma-Glutamyl-GABA in the c0ra. rxn05126 (EC 1.2.1.-), encoded by fig|6666666.1104744.peg.2404.
- n-acetylglutamyl-phosphate + NADPH + H+ => 2-Acetamido-5-oxopentanoate + NADP + Phosphate in the c0ra. N acetyl L glutamate 5 semialdehyde NADP plus 5 oxidoreductase phosphrylating (EC 1.2.1.38), encoded by fig|6666666.1104744.peg.2240.
- L-Glutamate + ATP <=> L-Glutamyl 5-phosphate + ADP in the c0bf. ATP:L-glutamate 5-phosphotransferase (EC 2.7.2.11), encoded by fig|6666666.1032887.peg.59.
- NADPH + H+ + L-Glutamyl 5-phosphate => NADP + Phosphate + L-Glutamate5-semialdehyde in the c0bf. L glutamate 5 semialdehyde NADP plus 5 oxidoreductase phosphorylating (EC 1.2.1.41), encoded by fig|6666666.1032887.peg.4051.
- L-Glutamate5-semialdehyde => 1-Pyrroline-5-carboxylate + H2O + H+ in the c0bf. L-glutamate 5-semialdehyde dehydratase (spontaneous), encoded by unknown gene.
- NADP + L-Proline <=> NADPH + 2 H+ + 1-Pyrroline-5-carboxylate in the c0bf. L-Proline:NADP+ 5-oxidoreductase (EC 1.5.1.2), encoded by fig|6666666.1032887.peg.3006.
- NAD + L-Proline <=> NADH + 2 H+ + 1-Pyrroline-5-carboxylate in the c0bf. L-Proline:NAD+ 5-oxidoreductase (EC 1.5.1.2), encoded by fig|6666666.1032887.peg.3006.
- L-Glutamate + L-Glutamate5-semialdehyde => 2-Oxoglutarate + Ornithine in the c0bf. L-Ornithine:2-oxo-acid aminotransferase (EC 2.6.1.13), encoded by unknown gene.
- N-Acetylornithine + L-Glutamate <=> Ornithine + N-Acetyl-L-glutamate in the c0bf. N2-Acetyl-L-ornithine:L-glutamate N-acetyltransferase (EC 2.3.1.35), encoded by fig|6666666.1032887.peg.2484.
- Ornithine + H+ => Putrescine + CO2 in the c0bf. L ornithine carboxy lyase putrescine forming (EC 4.1.1.17), encoded by fig|6666666.1032887.peg.2964 or fig|6666666.1032887.peg.3898 or fig|6666666.1032887.peg.920.
- Ornithine + Carbamoylphosphate => Phosphate + H+ + Citrulline in the c0bf. Carbamoyl-phosphate:L-ornithine carbamoyltransferase (EC 2.1.3.3), encoded by fig|6666666.1032887.peg.2840.
- Acetyl-CoA + L-Glutamate => N-Acetyl-L-glutamate + CoA + H+ in the c0bf. Acetyl-CoA:L-glutamate N-acetyltransferase (EC 2.3.1.1), encoded by fig|6666666.1032887.peg.2484.
- Creatinine + H2O + H+ <=> N-Methylhydantoin + NH3 in the c0bf. Creatinine iminohydrolase (EC 3.5.4.1, 3.5.4.21), encoded by fig|6666666.1032887.peg.4036.
- 2,5-Dioxopentanoate + NH3 => 1-Pyrroline-4-hydroxy-2-carboxylate + H2O + H+ in the c0bf. 1-Pyrroline-4-hydroxy-2-carboxylate aminohydrolase (decyclizing) (EC 3.5.4.22), encoded by fig|6666666.1032887.peg.4034.
- gamma-glutamyl-gamma-butyraldehyde + H2O + NADP => gamma-Glutamyl-GABA + NADPH + 2 H+ in the c0bf. gamma-glutamyl-gamma aminobutyric acid dehydrogenase (EC 1.2.1.-), encoded by fig|6666666.1032887.peg.18.
- H2O + L-Arginine => Citrulline + NH3 in the c0bf. L-Arginine iminohydrolase (EC 3.5.3.6), encoded by fig|6666666.1032887.peg.3588 or fig|6666666.1032887.peg.3588.
- L-Arginine + H+ => Agmatine + CO2 in the c0bf. L arginine carboxy lyase agmatine forming (EC 4.1.1.19), encoded by fig|6666666.1032887.peg.2964 or fig|6666666.1032887.peg.772.
- H2O + Agmatine => N-Carbamoylputrescine + NH3 in the c0bf. Agmatine iminohydrolase (EC 3.5.3.12), encoded by fig|6666666.1032887.peg.874.
- H2O + L-Arginine => Ornithine + Urea in the c0bf. L-Arginine amidinohydrolase (EC 3.5.3.1), encoded by fig|6666666.1032887.peg.1537.
- 4-Aminobutanal + H2O + NADP => GABA + NADPH + 2 H+ in the c0bf. 4-Aminobutyraldehyde:NAD+ oxidoreductase (EC 1.2.1.3), encoded by fig|6666666.1032887.peg.4136.
- H2O + NAD + 4-Aminobutanal => NADH + 2 H+ + GABA in the c0bf. 4-aminobutanal:NAD+ 1-oxidoreductase (EC 1.2.1.-, 1.2.1.19, 1.2.1.3), encoded by fig|6666666.1032887.peg.4136 or fig|6666666.1032887.peg.18.
- H2O + NAD + gamma-glutamyl-gamma-butyraldehyde => NADH + 2 H+ + gamma-Glutamyl-GABA in the c0bf. rxn05126 (EC 1.2.1.-), encoded by fig|6666666.1032887.peg.18.
- N2-Succinyl-L-arginine + 2 H2O + 2 H+ => N2-Succinyl-L-ornithine + CO2 + 2 NH3 in the c0bf. N2-succinyl-L-arginine iminohydrolase (decarboxylating) (EC 2.6.1.69, 3.5.3.23), encoded by fig|6666666.1032887.peg.3588.
- n-acetylglutamyl-phosphate + NADPH + H+ => 2-Acetamido-5-oxopentanoate + NADP + Phosphate in the c0bf. N acetyl L glutamate 5 semialdehyde NADP plus 5 oxidoreductase phosphrylating (EC 1.2.1.38), encoded by fig|6666666.1032887.peg.2482.

Genes: fig|6666666.1104744.peg.3198, fig|6666666.1104744.peg.237, fig|6666666.1104744.peg.2242, fig|6666666.1104744.peg.1767, fig|6666666.1104744.peg.1782, fig|6666666.1104744.peg.1133, fig|6666666.1104744.peg.4278, fig|6666666.1104744.peg.1765, fig|6666666.1104744.peg.2404, fig|6666666.1104744.peg.2994, fig|6666666.1104744.peg.1341, fig|6666666.1104744.peg.2684, fig|6666666.1104744.peg.1349, fig|6666666.1104744.peg.1749, fig|6666666.1104744.peg.3194, fig|6666666.1104744.peg.2240, fig|6666666.1104744.peg.2251, fig|6666666.1032887.peg.59, fig|6666666.1032887.peg.2484, fig|6666666.1032887.peg.4036, fig|6666666.1032887.peg.2964, fig|6666666.1032887.peg.3898, fig|6666666.1032887.peg.920, fig|6666666.1032887.peg.4034, fig|6666666.1032887.peg.18, fig|6666666.1032887.peg.3588, fig|6666666.1032887.peg.772, fig|6666666.1032887.peg.1537, fig|6666666.1032887.peg.3006, fig|6666666.1032887.peg.4136, fig|6666666.1032887.peg.4051, fig|6666666.1032887.peg.2482, fig|6666666.1032887.peg.874, fig|6666666.1032887.peg.2840

Subsystem: Arginine and proline metabolism